MetaCyc:1,4-dihydroxy-2-naphthoate biosynthesis II (plants) in Arabidopsis thaliana
Subsystem of Model Exported from COBRA Toolbox (emilpaulitz/PCM), a genome-scale metabolic model of Arabidopsis thaliana. It holds 6 reactions and 5 genes.

1. 4-(2-carboxyphenyl)-4-oxobutanoyl-CoA dehydratase (cyclizing) (R07263), EC 4.1.3.36
   2-Succinylbenzoyl-CoA => H2O, water + 1,4-Dihydroxy-2-naphthoyl-CoA  (chloroplast)
   Genes: GRMZM2G060156_T01.CDS or GRMZM2G060156_T02.CDS
   Rhea 26562, 26563; KEGG R07263; MetaNetX MNXR110946
   Note: Evidence and GPR from Uniprot or BRENDA

2. 1,4-dihydroxy-2-naphthoyl-CoA hydrolase (R07262), EC 3.1.2.28
   H2O, water + 1,4-Dihydroxy-2-naphthoyl-CoA <=> CoA + 4 H+, proton + 1,4-Dihydroxy-2-naphthoate  (chloroplast)
   Genes: unknown gene
   Rhea 26309, 26310; KEGG R07262; MetaNetX MNXR159798

3. chorismate hydroxymutase (R01717), EC 5.4.4.2
   2 H+, proton + Chorismate <=> Isochorismate  (chloroplast)
   Genes: ICS2 [At1g18870] or EDS16 [At1g74710]
   Rhea 18985, 18986; KEGG R01717; MetaNetX MNXR100784

4. 2-succinyl-5-enolpyruvyl-6-hydroxy-3-cyclohexene-1-carboxylate synthase (R08165), EC 2.2.1.9
   alpha-Ketoglutarate, 2-Oxoglutarate + 2 H+, proton + Isochorismate => CO2, carbon dioxide + 2-Succinyl-5-enolpyruvyl-6-hydroxy-3-cyclohexene-1-carboxylate  (chloroplast)
   Genes: At1g68890/At1g68900
   Rhea 25593, 25594; KEGG R08165; MetaNetX MNXR146404
   Note: Imported from aragem model, gpr from Uniprot

5. 2-succinyl-6-hydroxy-2,4-cyclohexadiene-1-carboxylate synthase (R08166), EC 4.2.99.20
   2-Succinyl-5-enolpyruvyl-6-hydroxy-3-cyclohexene-1-carboxylate => Pyruvate + H+, proton + (1R,6R)-6-Hydroxy-2-succinylcyclohexa-2,4-diene-1-carboxylate  (chloroplast)
   Genes: At1g68890/At1g68900
   Rhea 25597, 25598; KEGG R08166; MetaNetX MNXR150168
   Note: Imported from aragem model, gpr from Uniprot

6. (1R,6R)-6-hydroxy-2-succinylcyclohexa-2,4-diene-1-carboxylate hydrolyase (2-succinylbenzoate-forming) (R04031), EC 4.2.1.113
   (1R,6R)-6-Hydroxy-2-succinylcyclohexa-2,4-diene-1-carboxylate => H2O, water + 2-Succinylbenzoate  (chloroplast)
   Genes: At1g68890/At1g68900
   Rhea 10196, 10197; KEGG R04031; MetaNetX MNXR148517
   Note: Imported from aragem model, gpr from Uniprot